One subsystem of AGORA2 Escherichia coli 5412, a genome-scale metabolic model of Escherichia coli 5412, version 2.01: 3 reactions and 4 genes.

1. Octopamine hydro-lyase (deaminating)
   p-Hydroxyphenylethanolamine <=> (4-hydroxyphenyl)acetaldehyde + Ammonium  (cytosol)
   Genes: EC5412_RS10995 or WP_000174589.1

2. NADH:trimethylamine-N-oxide oxidoreductase, irreversible
   FAD + H2O + trimethylamine => FADH2 + H+ + Trimethylamine N-oxide  (cytosol)
   Genes: EC5412_RS13400 or EC5412_RS18970

3. NADH:trimethylamine-N-oxide oxidorductase, irreversible
   2 H+ + NADH + Trimethylamine N-oxide => H2O + NAD+ + trimethylamine  (cytosol)
   Genes: EC5412_RS18970 or EC5412_RS13400

Genes: EC5412_RS13400, EC5412_RS18970, EC5412_RS10995, WP_000174589.1

Subsystem: Primary amine metabolism